One subsystem of AGORA2 Escherichia coli 99 1775, a genome-scale metabolic model of Escherichia coli 99 1775, version 2.01: 5 reactions and 6 genes.

1. 6-phospho-3-hexuloisomerase, EC 5.3.1.27
   D-arabino-6-Phospho-hex-3-ulose ⇌ D-Fructose 6-phosphate  (cytosol)
   Genes: BB93_RS05295 or WP_001149589.1
   MetaNetX MNXR85335

2. alpha,beta-Dihydroxyethyl-TPP:formaldehyde glycolaldehydetransferase
   alpha,beta-Dihydroxyethyl-ThDP + formaldehyde ⇌ glycerone + H+ + Thiamine diphosphate  (cytosol)
   Genes: WP_000006821.1

3. D-Xylulose-5-phosphate:formaldehyde glycolaldehydetransferase
   formaldehyde + D-xylulose 5-phosphate(2-) ⇌ glycerone + Glyceraldehyde 3-phosphate  (cytosol)
   Genes: WP_000006821.1

4. formaldehyde dehydrogenase, EC 1.1.1, 1.1.1.284
   hydroxymethylglutathione + NAD+ ⇌ S-formylglutathionate(1-) + H+ + NADH  (cytosol)
   Genes: WP_000842102.1 or BB93_RS21555
   MetaNetX MNXR2062

5. S-(hydroxymethyl)glutathione:NADP+ oxidoreductase, EC 1.1.1.284
   S-(hydroxymethyl)glutathione(1-) + NADP+ ⇌ S-formylglutathionate(1-) + H+ + NADPH  (cytosol)
   Genes: WP_000646142.1 or (BB93_RS21555 or WP_000842102.1)
   MetaNetX MNXR8605

Subsystem: Methane metabolism